LF_bin_27_pep (JianfengLiu1/Biohydrogen_GEMs_iMeta): Starch and sucrose metabolism
Organism: an organism or community that the file does not name
5 reactions and 3 genes.
The model file names no subsystems; reactions are grouped by the subsystem or pathway that their identifiers have in BiGG, VMH, KEGG or MetaCyc, so a group may be only a fragment of its pathway.

reaction | equation | compartment | EC | gene rule | PMID
BGLA: Beta-glucosidase | Cellobiose + H2O ⇌ 2 D-Glucose | cytosol | 3.2.1.21, 3.2.1.74 | LF_bin_27_GM001197 | -
GLCS3_1: Glycogen synthase  ADPGlc   4 units | 4 ADPglucose → 4 ADP + Glycogen 4 units linear glucan + 4 H+ | cytosol | - | - | -
GLBRAN3: 1 4 alpha glucan branching enzyme  glyg4n   bglyg4n | Glycogen 4 units linear glucan → Branching glycogen 4 units | cytosol | - | - | -
ISOAML: Isoamylase | Branching glycogen 4 units + H2O → Maltotetraose | cytosol | - | - | -
MALT: Alpha glucosidase | H2O + Maltose → 2 D-Glucose | cytosol | 3.2.1.20 | LF_bin_27_GM001962 or LF_bin_27_GM002059 | -